Galactose metabolism in Pseudomonas putida KT2440
Subsystem of Pseudomonas_putida_KT2440_SEED_model (Fxe/biomodels), a genome-scale metabolic model of Pseudomonas putida KT2440. It holds 3 reactions and 8 genes.
The model file names no subsystems; reactions are grouped by the subsystem or pathway that their identifiers have in BiGG, VMH, KEGG or MetaCyc, so a group may be only a fragment of its pathway.

1. ATP:D-tagatose-6-phosphate 1-phosphotransferase, EC 2.7.1.11, 2.7.1.144, 2.7.1.56
   ATP + D-Tagatose 6-phosphate ⇌ ADP + H+ + D-Tagatose 1,6-biphosphate  (cytosol_0)
   Genes: unknown gene and PP_0794

2. UDPglucose 4-epimerase, EC 5.1.3.2
   UDP-glucose ⇌ UDP-galactose  (cytosol_0)
   Genes: PP_0501 or PP_3206 or PP_1803 or PP_3129 or NP_745273.1

3. 2 dehydro 3 deoxy D galactonate 6 phosphate D glyceraldehyde 3 phosphate lyase pyruvate forming, EC 4.1.2.21, 4.1.2.55
   2-Dehydro-3-deoxy-D-galactonate 6-phosphate ⇌ Pyruvate + Glyceraldehyde3-phosphate  (cytosol_0)
   Genes: NP_742559.1 or PP_0392

Genes: PP_0794, PP_0501, PP_3206, PP_1803, PP_3129, NP_745273.1, NP_742559.1, PP_0392